PWY-8279 in Stanieria cyanosphaera
Subsystem of Stanieria-Cyanosphaera (paromita98/RECONSTRUCTION-OF-GENOME-SCALE-METABOLIC-MODEL), a genome-scale metabolic model of Stanieria cyanosphaera. It holds 87 reactions and 9 genes.

1. Butanoate:CoA ligase (AMP-forming) (rxn00873_c0), EC 6.2.1.3
   ATP + CoA + Butyrate → PPi + H+ + AMP + Butyryl-CoA  (cytosol)

2. Palmitate:CoA ligase (AMP-forming) (rxn00947_c0), EC 6.2.1.3
   ATP + CoA + Palmitate → PPi + H+ + AMP + Palmitoyl-CoA  (cytosol)

3. FACOAL140(ISO) (rxn05247_c0), EC 6.2.1.3
   ATP + CoA + fa1 → PPi + AMP + fa1coa  (cytosol)

4. FACOAL150(anteiso) (rxn05248_c0), EC 6.2.1.3
   ATP + CoA + fa4 → PPi + AMP + fa4coa  (cytosol)

5. FACOAL150(ISO) (rxn05249_c0), EC 6.2.1.3
   ATP + CoA + fa3 → PPi + AMP + fa3coa  (cytosol)

6. FACOAL160(ISO) (rxn05250_c0), EC 6.2.1.3
   ATP + CoA + fa6 → PPi + AMP + fa6coa  (cytosol)

7. FACOAL170(anteiso) (rxn05251_c0), EC 6.2.1.3
   ATP + CoA + fa12 → PPi + AMP + fa12coa  (cytosol)

8. FACOAL170(ISO) (rxn05252_c0), EC 6.2.1.3
   ATP + CoA + fa11 → PPi + AMP + fa11coa  (cytosol)

9. (3R)-3-Hydroxybutanoyl-[acyl-carrier-protein] hydro-lyase (rxn05329_c0), EC 4.2.1.59, 4.2.1.58, 4.2.1.60, 4.2.1.61
   (R)-3-Hydroxybutanoyl-[acyl-carrier protein] → H2O + But-2-enoyl-[acyl-carrier protein]  (cytosol)

10. 3-hydroxyacyl-[acyl-carrier-protein] dehydratase (n-C4:0) (rxn07981_c0), EC 4.2.1.59, 4.2.1.58, 4.2.1.60, 4.2.1.61
   (R)-3-Hydroxyacyl-[acyl-carrier protein] ⇌ H2O + But-2-enoyl-[acyl-carrier protein]  (cytosol)

11. (3R)-3-Hydroxybutanoyl-[acyl-carrier-protein] hydro-lyase (rxn05330_c0), EC 2.3.1.86
   D-3-Hydroxyhexanoyl-[acp] ⇌ H2O + (2E)-Hexenoyl-[acp]  (cytosol)
   Genes: NC_019748_1_245773_247245

12. Hexanoyl-[acyl-carrier protein]:oxoacyl- and enoyl-reducing and thioester-hydrolysing) (rxn05357_c0), EC 2.3.1.86, 2.3.1.85
   H+ + NADPH + (2E)-Hexenoyl-[acp] → NADP + Hexanoyl-ACP  (cytosol)
   Genes: NC_019748_1_245773_247245 or NC_019748_1_2806636_2807397

13. hexanoyl-[acyl-carrier protein]:malonyl-[acyl-carrier-protein] C-acyltransferase (decarboxylating) (rxn05350_c0), EC 2.3.1.179, 2.3.1.41
   H+ + Hexanoyl-ACP + Malonyl-acyl-carrierprotein- → CO2 + 3-oxooctanoyl-acp + ACP  (cytosol)
   Genes: NC_019748_1_1023802_1025031 or NC_019748_1_1466437_1467402 or NC_019748_1_245773_247245

14. (3R)-3-Hydroxyoctanoyl-[acyl-carrier-protein]:NADP+ oxidoreductase (rxn05341_c0), EC 2.3.1.86
   NADP + (R)-3-Hydroxyoctanoyl-[acyl-carrier protein] ⇌ H+ + NADPH + 3-oxooctanoyl-acp  (cytosol)
   Genes: NC_019748_1_245773_247245 or NC_019748_1_2458423_2459154

15. (3R)-3-Hydroxypalmitoyl-[acyl-carrier-protein] hydro-lyase (rxn05332_c0), EC 2.3.1.86
   R-3-hydroxypalmitoyl-acyl-carrierprotein- ⇌ H2O + (2E)-Hexadecenoyl-[acp]  (cytosol)
   Genes: NC_019748_1_245773_247245

16. trans hexadecenoyl-[acp] reductase (NADPH, B-specific) (rxn08393_c0), EC 1.3.1.39, 1.3.1.10
   H+ + NADPH + (2E)-Hexadecenoyl-[acp] ⇌ NADP + Palmitoyl-ACP  (cytosol)
   Genes: NC_019748_1_2806636_2807397

17. 3-oxoacyl-[acyl-carrier-protein] synthase (n-C18:0) (rxn08001_c0), EC 2.3.1.179, 2.3.1.41
   H+ + Malonyl-acyl-carrierprotein- + Palmitoyl-ACP → CO2 + ACP + 3-Oxooctadecanoyl-[acyl-carrier protein]  (cytosol)
   Genes: NC_019748_1_1023802_1025031

18. 3-oxoacyl-[acyl-carrier-protein] reductase (n-C18:0) (rxn07992_c0), EC 1.1.1.100
   H+ + NADPH + 3-Oxooctadecanoyl-[acyl-carrier protein] ⇌ NADP + R-3-Hydroxyoctadecanoyl-acyl-carrierprotein-  (cytosol)
   Genes: NC_019748_1_2458423_2459154

19. 3-hydroxyacyl-[acyl-carrier-protein] dehydratase (n-C18:0) (rxn07979_c0), EC 4.2.1.59, 4.2.1.58, 4.2.1.60, 4.2.1.61
   R-3-Hydroxyoctadecanoyl-acyl-carrierprotein- → H2O + trans-octadec-2-enoyl-[acyl-carrier protein]  (cytosol)

20. (3R)-3-Hydroxybutanoyl-[acyl-carrier-protein] hydro-lyase (rxn05334_c0), EC 2.3.1.86
   (R)-3-Hydroxyoctanoyl-[acyl-carrier protein] → H2O + (2E)-Octenoyl-[acp]  (cytosol)
   Genes: NC_019748_1_245773_247245

21. Octanoyl-[acyl-carrier protein]:malonyl-CoA C-acyltransferase(decarboxylating, oxoacyl- and enoyl-reducing and thioester-hydrolysing) (rxn05352_c0), EC 2.3.1.86, 2.3.1.85
   H+ + NADPH + (2E)-Octenoyl-[acp] → NADP + Octanoyl-ACP  (cytosol)
   Genes: NC_019748_1_245773_247245 or NC_019748_1_2806636_2807397

22. Octanoyl-[acyl-carrier protein]:malonyl-[acyl-carrier-protein] C-acyltransferase (decarboxylating) (rxn05343_c0), EC 2.3.1.179, 2.3.1.41
   H+ + Octanoyl-ACP + Malonyl-acyl-carrierprotein- → CO2 + 3-oxodecanoyl-acp + ACP  (cytosol)
   Genes: NC_019748_1_1023802_1025031 or NC_019748_1_1466437_1467402 or NC_019748_1_245773_247245

23. (3R)-3-Hydroxydecanoyl-[acyl-carrier-protein]:NADP+ oxidoreductase (rxn05338_c0), EC 2.3.1.86
   H+ + NADPH + 3-oxodecanoyl-acp → NADP + (R)-3-Hydroxydecanoyl-[acyl-carrier protein]  (cytosol)
   Genes: NC_019748_1_245773_247245 or NC_019748_1_2458423_2459154

24. (3R)-3-Hydroxybutanoyl-[acyl-carrier-protein] hydro-lyase (rxn05333_c0), EC 2.3.1.86
   (R)-3-Hydroxydecanoyl-[acyl-carrier protein] ⇌ H2O + (2E)-Decenoyl-[acp]  (cytosol)
   Genes: NC_019748_1_245773_247245

25. fatty-acyl-ACP hydrolase (rxn08438_c0), EC 3.1.2.14
   H2O + Octanoyl-ACP → H+ + ACP + octanoate  (cytosol)

26. octanoyl-CoA ligase (rxn09444_c0), EC 6.2.1.3
   ATP + CoA + octanoate → PPi + H+ + AMP + Octanoyl-CoA  (cytosol)

27. (3R)-3-Hydroxypalmitoyl-[acyl-carrier-protein] hydro-lyase (rxn05335_c0), EC 2.3.1.86
   HMA ⇌ H2O + (2E)-Tetradecenoyl-[acp]  (cytosol)
   Genes: NC_019748_1_245773_247245

28. (3R)-3-Hydroxypalmitoyl-[acyl-carrier-protein]:NADP+ oxidoreductase (rxn05336_c0), EC 2.3.1.86
   NADP + R-3-hydroxypalmitoyl-acyl-carrierprotein- ⇌ H+ + NADPH + 3-oxohexadecanoyl-acp  (cytosol)
   Genes: NC_019748_1_245773_247245 or NC_019748_1_2458423_2459154

29. (3R)-3-Hydroxyhexanoyl-[acyl-carrier-protein]:NADP+ oxidoreductase (rxn05337_c0), EC 2.3.1.86
   NADP + D-3-Hydroxyhexanoyl-[acp] ⇌ H+ + NADPH + 3-Oxohexanoyl-[acp]  (cytosol)
   Genes: NC_019748_1_245773_247245 or NC_019748_1_2458423_2459154

30. (3R)-3-Hydroxybutanoyl-[acyl-carrier protein]:NADP+ oxidoreductase (rxn05339_c0), EC 2.3.1.86
   NADP + (R)-3-Hydroxybutanoyl-[acyl-carrier protein] ⇌ H+ + NADPH + Acetoacetyl-ACP  (cytosol)
   Genes: NC_019748_1_245773_247245 or NC_019748_1_2458423_2459154

31. (3R)-3-Hydroxydodecanoyl-[acyl-carrier-protein]:NADP+ oxidoreductase (rxn05340_c0), EC 2.3.1.86
   NADP + D-3-Hydroxydodecanoyl-[acp] ⇌ H+ + NADPH + 3-oxododecanoyl-acp  (cytosol)
   Genes: NC_019748_1_245773_247245 or NC_019748_1_2458423_2459154

32. (3R)-3-Hydroxytetradecanoyl-[acyl-carrier-protein]:NADP+ oxidoreductase (rxn05342_c0), EC 2.3.1.86
   NADP + HMA ⇌ H+ + NADPH + 3-oxotetradecanoyl-acp  (cytosol)
   Genes: NC_019748_1_245773_247245 or NC_019748_1_2458423_2459154

33. Tetradecanoyl-[acyl-carrier protein]:malonyl-[acyl-carrier-protein] C-acyltransferase (decarboxylating) (rxn05344_c0), EC 2.3.1.179, 2.3.1.41
   H+ + Myristoyl-ACP + Malonyl-acyl-carrierprotein- → CO2 + 3-oxohexadecanoyl-acp + ACP  (cytosol)
   Genes: NC_019748_1_1023802_1025031 or NC_019748_1_1466437_1467402 or NC_019748_1_245773_247245

34. butyryl-[acyl-carrier protein]:malonyl-[acyl-carrier-protein] C-acyltransferase (decarboxylating) (rxn05346_c0), EC 2.3.1.179, 2.3.1.41
   H+ + Butyryl-ACP + Malonyl-acyl-carrierprotein- → CO2 + 3-Oxohexanoyl-[acp] + ACP  (cytosol)
   Genes: NC_019748_1_1023802_1025031 or NC_019748_1_1466437_1467402 or NC_019748_1_245773_247245

35. Decanoyl-[acyl-carrier protein]:malonyl-[acyl-carrier-protein] C-acyltransferase (decarboxylating) (rxn05348_c0), EC 2.3.1.179, 2.3.1.41
   H+ + Decanoyl-ACP + Malonyl-acyl-carrierprotein- → CO2 + 3-oxododecanoyl-acp + ACP  (cytosol)
   Genes: NC_019748_1_1023802_1025031 or NC_019748_1_1466437_1467402 or NC_019748_1_245773_247245

36. Dodecanoyl-[acyl-carrier protein]: malonyl-CoA C-acyltransferase(decarboxylating, oxoacyl- and enoyl-reducing and thioester-hydrolysing) (rxn05355_c0), EC 2.3.1.86, 2.3.1.85
   H+ + NADPH + (2E)-Dodecenoyl-[acp] → NADP + Dodecanoyl-ACP  (cytosol)
   Genes: NC_019748_1_245773_247245 or NC_019748_1_2806636_2807397

37. dodecanoyl-[acyl-carrier-protein]:malonyl-[acyl-carrier-protein] C-acyltransferase (decarboxylating) (rxn05345_c0), EC 2.3.1.179, 2.3.1.41
   H+ + Dodecanoyl-ACP + Malonyl-acyl-carrierprotein- → CO2 + 3-oxotetradecanoyl-acp + ACP  (cytosol)
   Genes: NC_019748_1_1023802_1025031 or NC_019748_1_1466437_1467402 or NC_019748_1_245773_247245

38. Dodecanoyl-[acyl-carrier-protein] hydrolase (rxn06556_c0), EC 3.1.2.21
   H2O + Dodecanoyl-ACP → H+ + ACP + ddca  (cytosol)
   Genes: NC_019748_1_3321211_3323508 or NC_019748_1_4736581_4734368 or NC_019765_1_283490_285493 or NC_019765_1_302594_305059

39. acyl-coenzyme A ligase (rxn09452_c0), EC 6.2.1.3
   ATP + CoA + ddca → PPi + H+ + AMP + Lauroyl-CoA  (cytosol)

40. Acyl-[acyl-carrier protein]:NADP+ oxidoreductase (A-specific) (rxn05995_c0), EC 1.3.1.39, 1.3.1.10
   H+ + NADPH + trans-2,3-Dehydroacyl-[acyl-carrier protein] → NADP + Acyl-[acyl-carrier protein]  (cytosol)
   Genes: NC_019748_1_2806636_2807397

41. (3R)-3-Hydroxypalmitoyl-[acyl-carrier protein] hydro-lyase (rxn06698_c0), EC 4.2.1.59, 4.2.1.58, 4.2.1.60, 4.2.1.61
   R-3-hydroxypalmitoyl-acyl-carrierprotein- ⇌ H2O + 2-Hexadecenoyl-[acyl-carrier protein]  (cytosol)

42. 3-oxoacyl-[acyl-carrier-protein] synthase (n-C12:1) (rxn07997_c0), EC 2.3.1.179, 2.3.1.41
   H+ + Malonyl-acyl-carrierprotein- + cis-dec-3-enoyl-[acyl-carrier protein] → CO2 + ACP + 3-oxo-cis-dodec-5-enoyl-[acyl-carrier protein]  (cytosol)
   Genes: NC_019748_1_1023802_1025031

43. 3-oxoacyl-[acyl-carrier-protein] reductase (n-C12:1) (rxn07987_c0), EC 1.1.1.100
   H+ + NADPH + 3-oxo-cis-dodec-5-enoyl-[acyl-carrier protein] ⇌ NADP + (R)-3-hydroxy-cis-dodec-5-enoyl-[acyl-carrier protein]  (cytosol)
   Genes: NC_019748_1_2458423_2459154

44. 3-hydroxyacyl-[acyl-carrier-protein] dehydratase (n-C12:1) (rxn07976_c0), EC 4.2.1.59, 4.2.1.58, 4.2.1.60, 4.2.1.61
   (R)-3-hydroxy-cis-dodec-5-enoyl-[acyl-carrier protein] → H2O + trans-3-cis-5-dodecenoyl-[acyl-carrier protein]  (cytosol)

45. 3-oxoacyl-[acyl-carrier-protein] synthase (n-C14:1) (rxn07998_c0), EC 2.3.1.179, 2.3.1.41
   H+ + Malonyl-acyl-carrierprotein- + cis-dodec-5-enoyl-[acyl-carrier protein] → CO2 + ACP + 3-oxo-cis-myristol-7-eoyl-[acyl-carrier protein]  (cytosol)
   Genes: NC_019748_1_1023802_1025031

46. 3-oxoacyl-[acyl-carrier-protein] reductase (n-C14:1) (rxn07989_c0), EC 1.1.1.100
   H+ + NADPH + 3-oxo-cis-myristol-7-eoyl-[acyl-carrier protein] ⇌ NADP + (R)-3-hydroxy-cis-myristol-7-eoyl-[acyl-carrier protein]  (cytosol)
   Genes: NC_019748_1_2458423_2459154

47. 3-hydroxyacyl-[acyl-carrier-protein] dehydratase (n-C14:1) (rxn07977_c0), EC 4.2.1.59, 4.2.1.58, 4.2.1.60, 4.2.1.61
   (R)-3-hydroxy-cis-myristol-7-eoyl-[acyl-carrier protein] → H2O + trans-3-cis-7-myristoleoyl-[acyl-carrier protein]  (cytosol)

48. 3-oxoacyl-[acyl-carrier-protein] synthase (n-C16:1) (rxn08000_c0), EC 2.3.1.179, 2.3.1.41
   H+ + Malonyl-acyl-carrierprotein- + Tetradecenoyl-ACP → CO2 + ACP + 3-oxo-cis-palm-9-eoyl-[acyl-carrier protein]  (cytosol)
   Genes: NC_019748_1_1023802_1025031

49. 3-oxoacyl-[acyl-carrier-protein] reductase (n-C16:1) (rxn07991_c0), EC 1.1.1.100
   H+ + NADPH + 3-oxo-cis-palm-9-eoyl-[acyl-carrier protein] ⇌ NADP + (R)-3-hydroxy-cis-palm-9-eoyl-[acyl-carrier protein]  (cytosol)
   Genes: NC_019748_1_2458423_2459154

50. 3-hydroxyacyl-[acyl-carrier-protein] dehydratase (n-C16:1) (rxn07978_c0), EC 4.2.1.59, 4.2.1.58, 4.2.1.60, 4.2.1.61
   (R)-3-hydroxy-cis-palm-9-eoyl-[acyl-carrier protein] → H2O + trans-3-cis-9-palmitoleoyl-[acyl-carrier protein]  (cytosol)

51. 3-oxoacyl-[acyl-carrier-protein] synthase (n-C18:1) (rxn08002_c0), EC 2.3.1.179, 2.3.1.41
   H+ + Malonyl-acyl-carrierprotein- + Hexadecenoyl-ACP → CO2 + ACP + 3-oxo-cis-vacc-11-enoyl-[acyl-carrier protein]  (cytosol)
   Genes: NC_019748_1_1023802_1025031

52. 3-oxoacyl-[acyl-carrier-protein] reductase (n-C18:1) (rxn07993_c0), EC 1.1.1.100
   H+ + NADPH + 3-oxo-cis-vacc-11-enoyl-[acyl-carrier protein] ⇌ NADP + (R)-3-hydroxy-cis-vacc-11-enoyl-[acyl-carrier protein]  (cytosol)
   Genes: NC_019748_1_2458423_2459154

53. 3-hydroxyacyl-[acyl-carrier-protein] dehydratase (n-C18:1) (rxn07980_c0), EC 4.2.1.59, 4.2.1.58, 4.2.1.60, 4.2.1.61
   (R)-3-hydroxy-cis-vacc-11-enoyl-[acyl-carrier protein] → H2O + trans-3-cis-11-vacceoyl-[acyl-carrier protein]  (cytosol)

54. fatty-acyl-ACP hydrolase (rxn08433_c0), EC 3.1.2.14
   H2O + Decanoyl-ACP → H+ + ACP + Decanoate  (cytosol)

55. fatty-acid--CoA ligase (decanoate), peroxisomal (rxn09453_c0), EC 6.2.1.3
   ATP + CoA + Decanoate → PPi + H+ + AMP + Decanoyl-CoA  (cytosol)

56. fatty-acyl-ACP hydrolase (rxn08434_c0), EC 3.1.2.14
   H2O + Myristoyl-ACP → H+ + ACP + Myristic acid  (cytosol)

57. acyl-coenzyme A ligase (rxn05736_c0), EC 6.2.1.3
   ATP + CoA + Myristic acid → PPi + H+ + AMP + Myristoyl-CoA  (cytosol)

58. fatty-acid-CoA ligase (decanoate transport via vectoral Co-A coupling) (rxn08448_c0), EC 6.2.1.3
   ATP [cytosol] + CoA [cytosol] + H+ [extracellular space] + Decanoate [extracellular space] → PPi [cytosol] + 2 H+ [cytosol] + AMP [cytosol] + Decanoyl-CoA [cytosol]

59. fatty-acid-CoA ligase (dodecanoate transport via vectoral Co-A coupling) (rxn08449_c0), EC 6.2.1.3
   ATP [cytosol] + CoA [cytosol] + H+ [extracellular space] + ddca [extracellular space] → PPi [cytosol] + 2 H+ [cytosol] + AMP [cytosol] + Lauroyl-CoA [cytosol]

60. fatty-acid-CoA ligase (tetradecanoate transport via vectoral Co-A coupling) (rxn08450_c0), EC 6.2.1.3
   ATP [cytosol] + CoA [cytosol] + H+ [extracellular space] + Myristic acid [extracellular space] → PPi [cytosol] + 2 H+ [cytosol] + AMP [cytosol] + Myristoyl-CoA [cytosol]

61. fatty-acid-CoA ligase (tetradecenoate transport via vectoral Co-A coupling) (rxn08451_c0), EC 6.2.1.3
   ATP [cytosol] + CoA [cytosol] + H+ [extracellular space] + tetradecenoate [extracellular space] → PPi [cytosol] + H+ [cytosol] + AMP [cytosol] + Tetradecenoyl-CoA [cytosol]

62. fatty-acid-CoA ligase (hexadecanoate transport via vectoral Co-A coupling) (rxn08452_c0), EC 6.2.1.3
   ATP [cytosol] + CoA [cytosol] + H+ [extracellular space] + Palmitate [extracellular space] → PPi [cytosol] + 2 H+ [cytosol] + AMP [cytosol] + Palmitoyl-CoA [cytosol]

63. fatty-acid-CoA ligase (hexadecenoate transport via vectoral Co-A coupling) (rxn08453_c0), EC 6.2.1.3
   ATP [cytosol] + CoA [cytosol] + H+ [extracellular space] + hexadecenoate [extracellular space] → PPi [cytosol] + H+ [cytosol] + AMP [cytosol] + Hexadecenoyl-CoA [cytosol]

64. fatty-acid-CoA ligase (octadecanoate transport via vectoral Co-A coupling) (rxn08454_c0), EC 6.2.1.3
   ATP [cytosol] + CoA [cytosol] + H+ [extracellular space] + ocdca [extracellular space] → PPi [cytosol] + 2 H+ [cytosol] + AMP [cytosol] + strcoa [cytosol]

65. fatty-acid-CoA ligase (octadecenoate transport via vectoral Co-A coupling) (rxn08455_c0), EC 6.2.1.3
   ATP [cytosol] + CoA [cytosol] + H+ [extracellular space] + octadecenoate [extracellular space] → PPi [cytosol] + H+ [cytosol] + AMP [cytosol] + Octadecenoyl-CoA [cytosol]

66. fatty-acid-CoA ligase (hexanoate transport via vectoral Co-A coupling) (rxn08456_c0), EC 6.2.1.3
   ATP [cytosol] + CoA [cytosol] + H+ [extracellular space] + Hexanoate [extracellular space] → PPi [cytosol] + 2 H+ [cytosol] + AMP [cytosol] + Hexanoyl-CoA [cytosol]

67. fatty-acid-CoA ligase (octanoate transport via vectoral Co-A coupling) (rxn08457_c0), EC 6.2.1.3
   ATP [cytosol] + CoA [cytosol] + H+ [extracellular space] + octanoate [extracellular space] → PPi [cytosol] + 2 H+ [cytosol] + AMP [cytosol] + Octanoyl-CoA [cytosol]

68. fatty-acid--CoA ligase (octadecynoate) (rxn09447_c0), EC 6.2.1.3
   ATP + CoA + octadecynoate → PPi + AMP + Octadecynoyl-CoA  (cytosol)

69. fatty-acyl-ACP hydrolase (rxn09456_c0), EC 3.1.2.14
   H2O + Octadecanoyl-ACP → H+ + ACP + ocdca  (cytosol)

70. acyl-coenzyme A ligase (rxn09449_c0), EC 6.2.1.3
   ATP + CoA + ocdca → PPi + H+ + AMP + strcoa  (cytosol)

71. fatty-acid--CoA ligase (Iso-C16:1) (rxn10019_c0), EC 6.2.1.3
   ATP + CoA + Fatty acid (Iso-C16:1) ⇌ PPi + H+ + AMP + Iso-C16:1 CoA  (cytosol)

72. fatty-acid--CoA ligase (anteiso-C17:1) (rxn10020_c0), EC 6.2.1.3
   ATP + CoA + Fatty acid (Anteiso-C17:1) ⇌ PPi + H+ + AMP + Anteiso-C17:1 CoA  (cytosol)

73. fatty-acid--CoA ligase (Iso-C17:1) (rxn10021_c0), EC 6.2.1.3
   ATP + CoA + Fatty acid (Iso-C17:1) ⇌ PPi + H+ + AMP + Iso-C17:1 CoA  (cytosol)

74. fatty-acid--CoA ligase (Iso-C14:0) (rxn10404_c0), EC 6.2.1.3
   ATP + CoA + fa1 → PPi + AMP + Iso-C14:0 CoA  (cytosol)

75. fatty-acid--CoA ligase (anteiso-C15:0) (rxn10405_c0), EC 6.2.1.3
   ATP + CoA + fa4 → PPi + AMP + Anteiso-C15:0 CoA  (cytosol)

76. fatty-acid--CoA ligase (Iso-C15:0) (rxn10406_c0), EC 6.2.1.3
   ATP + CoA + fa3 → PPi + AMP + Iso-C15:0 CoA  (cytosol)

77. fatty-acid--CoA ligase (Iso-C16:0) (rxn10407_c0), EC 6.2.1.3
   ATP + CoA + fa6 → PPi + AMP + Iso-C16:0 CoA  (cytosol)

78. fatty-acid--CoA ligase (Iso-C17:0) (rxn10409_c0), EC 6.2.1.3
   ATP + CoA + fa11 → PPi + AMP + Iso-C17:0 CoA  (cytosol)

79. acyl coa transferase (c18:1(c9)) (rxn12282_c0), EC 6.2.1.3
   ATP + CoA + Oleate → PPi + H+ + AMP + cis-octadec-9-enoyl-coa  (cytosol)

80. b-ketoacyl synthetase (Iso-C14:0) (rxn13667_c0), EC 2.3.1.179, 2.3.1.41
   12 H+ + 8 NADPH + 4 Malonyl-acyl-carrierprotein- + Iso-C6:0 ACP → 4 H2O + 4 CO2 + 8 NADP + 4 ACP + Iso-C14:0 ACP  (cytosol)
   Genes: NC_019748_1_1023802_1025031

81. b-ketoacyl synthetase (Iso-C15:0) (rxn13668_c0), EC 2.3.1.179, 2.3.1.41
   12 H+ + 8 NADPH + 4 Malonyl-acyl-carrierprotein- + Iso-C7:0 ACP → 4 H2O + 4 CO2 + 8 NADP + 4 ACP + iso-C15:0 ACP  (cytosol)
   Genes: NC_019748_1_1023802_1025031

82. b-ketoacyl synthetase (C15:0) (rxn13669_c0), EC 2.3.1.179, 2.3.1.41
   15 H+ + 10 NADPH + 5 Malonyl-acyl-carrierprotein- + Fatty Acid (n-C5:0 ACP) → 5 H2O + 5 CO2 + 10 NADP + 5 ACP + pentadecanoyl-ACP (n-C15:0ACP)  (cytosol)
   Genes: NC_019748_1_1023802_1025031

83. b-ketoacyl synthetase (Iso-C16:0) (rxn13671_c0), EC 2.3.1.179, 2.3.1.41
   15 H+ + 10 NADPH + 5 Malonyl-acyl-carrierprotein- + Iso-C6:0 ACP → 5 H2O + 5 CO2 + 10 NADP + 5 ACP + Iso-C16:0 ACP  (cytosol)
   Genes: NC_019748_1_1023802_1025031

84. b-ketoacyl synthetase (C17:0) (rxn13673_c0), EC 2.3.1.179, 2.3.1.41
   18 H+ + 12 NADPH + 6 Malonyl-acyl-carrierprotein- + Fatty Acid (n-C5:0 ACP) → 6 H2O + 6 CO2 + 12 NADP + 6 ACP + heptadecanoyl-ACP (n-C17:0ACP)  (cytosol)
   Genes: NC_019748_1_1023802_1025031

85. MALONYL-ACPDECARBOX-RXN (rxn27984_c0), EC 2.3.1.179, 2.3.1.41
   H+ + Malonyl-acyl-carrierprotein- → CO2 + Acetyl-ACP  (cytosol)
   Genes: NC_019748_1_1023802_1025031

86. Acyl-[acyl-carrier-protein]:malonyl-[acyl-carrier-protein] C-acyltransferase (decarboxylating) (rxn05347_c0), EC 2.3.1.179, 2.3.1.41
   H+ + Malonyl-acyl-carrierprotein- + Acetyl-ACP → CO2 + Acetoacetyl-ACP + ACP  (cytosol)
   Genes: NC_019748_1_1023802_1025031 or NC_019748_1_1466437_1467402 or NC_019748_1_245773_247245

87. RXN-9548 (rxn34724_c0), EC 3.1.2.14
   H2O + Stearoyl-[acyl-carrier protein] → H+ + ACP + ocdca  (cytosol)

Genes: NC_019748_1_245773_247245, NC_019748_1_2458423_2459154, NC_019748_1_1023802_1025031, NC_019748_1_1466437_1467402, NC_019748_1_2806636_2807397, NC_019748_1_3321211_3323508, NC_019748_1_4736581_4734368, NC_019765_1_283490_285493, NC_019765_1_302594_305059